filtered-Reactions.tbl (DriesClose/Validation-PaRMMoSaHN): L-lactaldehyde degradation (anaerobic)
Organism: an organism or community that the file does not name
4 reactions and 2 genes.

- NAD + 1,2-Ethanediol ⇌ H+ + NADH + Glycolaldehyde in the cytosol. 1,2-Ethanediol:NAD+ oxidoreductase (EC 1.1.1.77), encoded by BCPNCO_19285 or BCPNCO_19935. KEGG R01781; MetaNetX MNXR107167.
- NAD + 1,2-Propanediol ⇌ H+ + NADH + L-Lactaldehyde in the cytosol. Propane-1,2-diol:NAD+ oxidoreductase (EC 1.1.1.77), encoded by BCPNCO_19285 or BCPNCO_19935. KEGG R02257; MetaNetX MNXR107413.
- NAD + (2S)-propane-1,2-diol ⇌ H+ + NADH + L-Lactaldehyde in the cytosol. (S)-Propane-1,2-diol:NAD+ oxidoreductase (EC 1.1.1.77), encoded by BCPNCO_19285 or BCPNCO_19935.
- NAD + (R)-1,2-Propanediol ⇌ H+ + NADH + D-Lactaldehyde in the cytosol. (R)-Propane-1,2-diol:NAD+ oxidoreductase (EC 1.1.1.77), encoded by BCPNCO_19285 or BCPNCO_19935. KEGG R03080; MetaNetX MNXR95713.

Genes: BCPNCO_19285, BCPNCO_19935